A KEGG organism pathway
Organism: Actinoplanes sp. NBRC 14428 (Prokaryotes > Bacteria > Actinomycetota > Actinoplanes)
Projected from a reference pathway through KEGG orthologs, so not all of it need apply to this organism.

Genes:
* ku (Asp14428_42600): non-homologous end joining protein Ku [K10979]
* lig_1 (Asp14428_34660): ATP-dependent DNA ligase [K01971; EC 6.5.1.1]
* Asp14428_42580: hypothetical protein [K01971; EC 6.5.1.1]
* Asp14428_42590: hypothetical protein [K01971; EC 6.5.1.1]
* lig_3 (Asp14428_66360): ATP-dependent DNA ligase [K01971; EC 6.5.1.1]

This pathway is Non-homologous end-joining - Actinoplanes sp. NBRC 14428.
KEGG pathway actr03450
Class: Genetic Information Processing > Replication and repair

Nonhomologous end joining (NHEJ) eliminates DNA double-strand breaks (DSBs) by direct ligation. NHEJ involves binding of the KU heterodimer to double-stranded DNA ends, recruitment of DNA-PKcs (MRX complex in yeast), processing of ends, and recruitment of the DNA ligase IV (LIG4)-XRCC4 complex, which brings about ligation. A recent study shows that bacteria accomplish NHEJ using just two proteins (Ku and DNA ligase), whereas eukaryotes require many factors. NHEJ repairs DSBs at all stages of the cell cycle, bringing about the ligation of two DNA DSBs without the need for sequence homology, and so is error-prone.
